# Nitrogen cycle - Neorhizobium petrolearium
KEGG pathway npm01310
Organism: Neorhizobium petrolearium (Prokaryotes > Bacteria > Alphaproteobacteria > Neorhizobium)
Genes are placed on KEGG's reference pathway by orthology. The organism may not use every step.
Only part of this genome's gene assignments is listed here.
Class: Pathway map

This map is essentially the same as map00910 Nitrogen metabolism, but an emphasis here is how chemical compounds are transformed as a biogeochemical cycle and how different microorganisms are involved in specific transformation processes represented by KEGG module M numbers. They include: nitrogen fixation of converting atmospheric nitrogen to ammonia by diazotrophs, such as Rhizobium and Klebsiella, nitrification or oxidation of ammonia to nitrite and nitrate by denitrifying bacteria, such as Nitrosospira, denitrification or reduction of nitrate ultimately to molecular nitrogen by denitrifying bacteria, such as Pseudomonas, dissimilatory nitrate reduction from nitrate to ammonia by many bacteria including Enterobacteria, and annamox or anaerobic ammonium oxidation for conversion of nitrite and ammonium ion directly to molecular nitrogen by certain Planctomycetota. In the nitrogen cycle, eukaryotes are involved only in the energy-consuming assimilatory nitrate reduction. More details of organism groups responsible for each transformation step can be viewed from Taxonomy mapping.

## Denitrification, nitrate => nitrogen (module M00529, complete in this genome)
(1) Nitrate => Nitrite. Nitrite + Acceptor + H2O <=> Nitrate + Reduced acceptor (R00798, EC 1.7.99.-). Catalysed by assimilatory nitrate reductase catalytic subunit: QEO92_21020; nitrate reductase (cytochrome): napA (QEO92_30615), napA (QEO92_31785); nitrate reductase (cytochrome), electron transfer subunit: QEO92_30620, QEO92_31790.
Alternative to step 1: Nitrate => Nitrite. 2 Ferrocytochrome + Nitrate <=> 2 Ferricytochrome + Nitrite + H2O (R03071, EC 1.9.6.1). Catalysed by nitrate reductase (cytochrome): napA.
(2) Nitrite => Nitric oxide. Nitric oxide + H2O + Ferricytochrome c <=> Nitrite + Ferrocytochrome c + H+ (R00783, EC 1.7.2.1). Catalysed by nitrite reductase (NO-forming): nirK (QEO92_12125). Alternatively: Nitric oxide + H2O + Oxidized azurin <=> Nitrite + Reduced azurin + H+ (R00785, EC 1.7.2.1). Catalysed by nitrite reductase (NO-forming): nirK.
(3) Nitric oxide => Nitrous oxide. 2 Nitric oxide + 2 Ferrocytochrome c + 2 H+ <=> Nitrous oxide + 2 Ferricytochrome c + H2O (R00294, EC 1.7.2.5). Catalysed by nitric oxide reductase subunit C: QEO92_30535; nitric oxide reductase subunit B: QEO92_30530.
(4) Nitrous oxide => Nitrogen. Nitrogen + 2 Ferricytochrome c + H2O <=> Nitrous oxide + 2 Ferrocytochrome c + 2 H+ (R02804, EC 1.7.2.4). Catalysed by nitrous-oxide reductase: nosZ (QEO92_18860).

## Further reactions
Nitrite => Ammonia. Ammonia + 3 NAD+ + 2 H2O <=> Nitrite + 3 NADH + 3 H+ (R00787, EC 1.7.1.4). Catalysed by nitrite reductase [NAD(P)H] small subunit: nirD (QEO92_18215), nirD (QEO92_21025); nitrite reductase [NAD(P)H] large subunit: nirB (QEO92_18210).

## Modules complete in this genome
Denitrification, nitrate => nitrogen (M00529)
Assimilatory nitrate reduction, nitrate => ammonia (M00531)
